One subsystem of AGORA2 Campylobacter jejuni jejuni NCTC 11168, a genome-scale metabolic model of Campylobacter jejuni jejuni NCTC 11168, version 2.01: 3 reactions and 3 genes.

1. Adenine Phosphoribosyltransferase, EC 2.4.2.7, 2.4.2.8
   Adenine + 5-Phospho-alpha-D-ribose 1-diphosphate → AMP + Diphosphate  (cytosol)
   Genes: 192222.29.peg.904

2. Guanine Phosphoribosyltransferase, EC 2.4.2.22, 2.4.2.7, 2.4.2.8
   Guanine + 5-Phospho-alpha-D-ribose 1-diphosphate → GMP + Diphosphate  (cytosol)
   Genes: 192222.29.peg.1340

3. uracil phosphoribosyltransferase, EC 2.4.2.9
   5-Phospho-alpha-D-ribose 1-diphosphate + uracil → Diphosphate + UMP  (cytosol)
   Genes: 192222.29.peg.1257

Genes: 192222.29.peg.904, 192222.29.peg.1340, 192222.29.peg.1257

Subsystem: Nucleotide salvage pathway